filtered-Reactions.tbl (DriesClose/Validation-PaRMMoSaHN): PWY-8184
Organism: an organism or community that the file does not name
3 reactions and 1 gene.

- 2-Oxoglutarate + L-Leucine <-> L-Glutamate + 4MOP in the cytosol. L-Leucine:2-oxoglutarate aminotransferase (EC 2.6.1.42), encoded by HFBJIN_05660.
- 2-Oxoglutarate + L-Valine <-> L-Glutamate + 3-Methyl-2-oxobutanoate in the cytosol. L-Valine:2-oxoglutarate aminotransferase (EC 2.6.1.42), encoded by HFBJIN_05660.
- 2-Oxoglutarate + L-Isoleucine <-> L-Glutamate + 3MOP in the cytosol. L-Isoleucine:2-oxoglutarate aminotransferase (EC 2.6.1.42), encoded by HFBJIN_05660.